One subsystem of Gut microbiome atlas model msp_0090, a genome-scale metabolic model of Alistipes putredinis (metagenomic species pangenome msp_0090): 8 reactions.
The model file names no subsystems; reactions are grouped by the subsystem or pathway that their identifiers have in BiGG, VMH, KEGG or MetaCyc, so a group may be only a fragment of its pathway.

1. Glycerone-phosphate phospho-lyase, EC 4.2.3.3
   Glycerone-phosphate -> Phosphate + H+ + 2-Oxopropanal  (cytosol)

2. aldose reductase (methylglyoxal), EC 1.1.1.-
   NADPH + H+ + 2-Oxopropanal -> NADP + Acetol  (cytosol)

3. Acetoacetyl-CoA:acetate CoA-transferase, EC 2.8.3.8
   Acetate + Acetoacetyl-CoA <-> Acetyl-CoA + Acetoacetate  (cytosol)

4. Propane-1,3-diol:NAD+ 1-oxidoreductase, EC 1.1.1.202
   NADH + H+ + Propanal -> NAD + Optal  (cytosol)

5. Acetyl-CoA:formate C-acetyltransferase, EC 2.3.1.54
   CoA + 2-Oxobutyrate -> Formate + Propionyl-CoA  (cytosol)

6. acetyl-CoA:phosphate acetyltransferase, EC 2.3.1.8
   Phosphate + H+ + Propionyl-CoA <-> CoA + Propionyl phosphate  (cytosol)

7. ATP:acetate phosphotransferase, EC 2.7.2.1, 2.7.2.15
   ADP + Propionyl phosphate -> ATP + H+ + Propionate  (cytosol)

8. Propanoyl-CoA:(acceptor) 2,3-oxidoreductase, EC 1.3.99.3
   Propionyl-CoA + Electron-transferring flavoprotein <-> Acrylyl-CoA + Reduced electron-transferring flavoprotein  (cytosol)

Subsystem: Propanoate metabolism